One subsystem of AGORA2 Clostridium botulinum CDC66177, a genome-scale metabolic model of Clostridium botulinum CDC66177, version 2.01: 16 reactions and 36 genes.

- N-acetyl-D-glucosamine 6-phosphate(2-) <-> N-Acetyl-D-glucosamine 1-phosphate in the cytosol. Phosphoacetylglucosamine Mutase (EC 5.4.2.3), encoded by B710_RS0113325 or WP_012425559.1.
- N-Acetyl-D-glucosamine 1-phosphate + H+ + UTP -> Diphosphate + UDP-N-acetyl-alpha-D-glucosamine(2-) in the cytosol. UDP-N-Acetylglucosamine Diphosphorylase (EC 2.7.7.23), encoded by 1221327.3.2232_5_4.peg.
- UDP-N-acetyl-alpha-D-glucosamine(2-) <-> UDP-N-acetyl-D-mannosamine in the cytosol. UDP-N-acetylglucosamine 2-epimerase (EC 5.1.3.14), encoded by WP_017353811.1 or B710_RS0112915 or WP_012424203.1 or WP_017353574.1.
- UDP-N-acetyl-D-mannosamine + Undecaprenyl diphospho N-acetyl-glucosamine <-> N-Acetyl-beta-D-mannosaminyl-1,4-N-acetyl-D- glucosaminyldiphosphoundecaprenol + H+ + UDP in the cytosol. beta-1,4-N-acetylmannosaminyltransferase (EC 2.4.1.187), encoded by B710_RS0102295.
- H2O + UDP-N-acetyl-alpha-D-glucosamine(2-) <-> N-acetyl-D-mannosamine + H+ + UDP in the cytosol. UDP-N-acetyl-D-glucosamine 2-epimerase (Hydrolysis) (EC 3.2.1.183, 5.1.3.14, 5.1.3.7), encoded by B710_RS0112915 or WP_017353811.1 or WP_012424203.1 or WP_017353574.1.
- N-acetyl-D-mannosamine + H2O + Phosphoenolpyruvate -> N-acetylneuraminate + phosphate in the cytosol. N-acetylneuraminate synthase (EC 2.5.1.56, 4.1.3.19), encoded by WP_017352881.1 or WP_012422673.1 or B710_RS0115100 or B710_RS0107320 or B710_RS0114045.
- N-acetylneuraminate + CTP -> CMP-N-acetyl-beta-neuraminate(2-) + Diphosphate in the cytosol. CMP Sialic Acid Synthase (EC 2.7.7.43), encoded by B710_RS0114050 or B710_RS0116320.
- N-acetyl-D-mannosamine + ATP -> N-acetyl-D-mannosamine 6-phosphate(2-) + ADP + H+ in the cytosol. N-Acetyl-D-Mannosamine Kinase (EC 2.7.1.60), encoded by WP_012424009.1.
- UDP-N-acetyl-alpha-D-glucosamine(2-) <-> UDP-N-acetyl-D-galactosamine(2-) in the cytosol. UDP-N-Acetylglucosamine 4-Epimerase (EC 5.1.3.7), encoded by B710_RS0115395 or WP_017353354.1 or B710_RS0110900 or B710_RS0107355 or B710_RS0116885 or B710_RS0116310.
- Phosphoenolpyruvate + UDP-N-acetyl-alpha-D-glucosamine(2-) <-> phosphate + UDP-N-acetyl-3-O-(1-carboxyvinyl)-D-glucosamine in the cytosol. UDP-N-acetylglucosamine 1-carboxyvinyltransferase (EC 2.5.1.7), encoded by B710_RS0104540 or B710_RS0112855 or WP_012423720.1 or WP_017352535.1.
- N-acetyl-D-glucosamine 6-phosphate(2-) + H2O -> Acetate + D-Glucosamine 6-phosphate in the cytosol. N-Acetylglucosamine-6-Phosphate Deacetylase (EC 3.5.1.25), encoded by WP_012423402.1 or B710_RS0107245 or B710_RS0111915 or WP_017352874.1.
- D-Glucosamine 6-phosphate + H2O -> D-Fructose 6-phosphate + Ammonium in the cytosol. Glucosamine-6-Phosphate Deaminase (EC 3.5.99.6), encoded by B710_RS0111910 or WP_017353460.1.
- D-Fructose 6-phosphate + L-glutamine -> D-Glucosamine 6-phosphate + L-glutamate in the cytosol. Glutamine-Fructose-6-Phosphate Transaminase (EC 2.6.1.16), encoded by 1221327.3.121.peg or 1221327.3.3388.peg.
- N,N-diacetylchitobiose + H2O <-> 2 N-acetyl-D-glucosamine in the cytosol. Hexosaminidase (EC 3.2.1.52), encoded by B710_RS0115320.
- CDPglucose -> CDP-4-dehydro-6-deoxy-D-glucose + H2O in the cytosol. CDPglucose 4,6-hydro-lyase (EC 4.2.1.45), encoded by B710_RS0107315.
- UDP-glucosamine <-> UDP-galactosamine in the cytosol. UDPglucosamine 4-epimerase, encoded by B710_RS0110900 or B710_RS0116310 or B710_RS0116885 or B710_RS0107355 or WP_017353354.1 or B710_RS0115395.

Genes: B710_RS0113325, WP_012425559.1, WP_017352881.1, WP_012422673.1, B710_RS0115100, B710_RS0107320, B710_RS0114045, WP_012423402.1, B710_RS0107245, B710_RS0111915, WP_017352874.1, B710_RS0115320, WP_012424009.1, B710_RS0107315, B710_RS0114050, B710_RS0116320, B710_RS0110900, B710_RS0116310, B710_RS0116885, B710_RS0107355, WP_017353354.1, B710_RS0115395, B710_RS0111910, WP_017353460.1, 1221327.3.121.peg, 1221327.3.3388.peg, B710_RS0102295, WP_017353811.1, B710_RS0112915, WP_012424203.1, WP_017353574.1, B710_RS0104540, B710_RS0112855, WP_012423720.1, WP_017352535.1, 1221327.3.2232_5_4.peg

Subsystem: Aminosugar metabolism